One subsystem of AGORA2 Campylobacter coli H6, a genome-scale metabolic model of Campylobacter coli H6, version 2.01: 9 reactions and 6 genes.

- 2-Deoxy-5-hydroxymethylcytidine-5-diphosphate + ATP <-> 2-Deoxy-5-hydroxymethylcytidine-5-triphosphate + ADP in the cytosol. ATP:2-deoxy-5-hydroxymethylcytidine-5-diphosphate phosphotransferase, encoded by ndk [WP_002778209.1].
- Cytidine + H2O + H+ -> Ammonium + Uridine in the cytosol. Cytidine Deaminase (EC 3.5.4.5), encoded by CCO91_RS05050. Rhea 16072; KEGG R01878; MetaNetX MNXR97039.
- Deoxycytidine + H2O + H+ -> Deoxyuridine + Ammonium in the cytosol. Deoxycytidine Deaminase (EC 3.5.4.5), encoded by CCO91_RS05050. Rhea 13436; KEGG R02485; MetaNetX MNXR97207.
- 5,6-dihydrouracil + H2O -> N-carbamoyl-beta-alaninate + H+ in the cytosol. Dihydropyrimidinase (5, 6-Dihydrouracil) (EC 3.5.2.2), encoded by CCO91_RS02195. Rhea 16124; KEGG R02269; MetaNetX MNXR97432.
- dUTP + H2O -> dUMP + H+ + Diphosphate in the cytosol. DUTP Diphosphatase (EC 3.6.1.-, 3.6.1.23, 3.6.1.9), encoded by CCO91_RS02740. Rhea 10251; KEGG R02100; MetaNetX MNXR97822.
- dUMP + H2O -> Deoxyuridine + phosphate in the cytosol. 5-Nucleotidase (dUMP) (EC 3.1.3.5, 3.1.3.89), encoded by CCO91_RS02165. Rhea 29358; KEGG R02102; MetaNetX MNXR102028.
- 5,6-dihydrouracil + NAD+ -> H+ + NADH + uracil in the cytosol. 5, 6-Dihydrouracil:NAD+ Oxidoreductase (EC 1.3.1.1), encoded by FOC43_RS06820 [WP_002778665.1]. MetaNetX MNXR5810.
- H+ + NADH + Thymine -> 5,6-dihydrothymine + NAD+ in the cytosol. 5, 6-Dihydrothymine:NAD+ Oxidoreductase (EC 1.3.1.1), encoded by FOC43_RS06820 [WP_002778665.1]. KEGG R01414; MetaNetX MNXR105323.
- 5,6-dihydrothymine + H2O -> 3-Ureidoisobutyrate + H+ in the cytosol. Dihydropyrimidinase (Dihydrothymine) (EC 3.5.2.2), encoded by CCO91_RS02195. MetaNetX MNXR97433.

Genes: ndk, CCO91_RS05050, CCO91_RS02195, CCO91_RS02740, CCO91_RS02165, FOC43_RS06820

Subsystem: Pyrimidine catabolism